KBase model GCF_001457455.1: Cysteine and methionine metabolism
Organism: Corynebacterium diphtheriae
15 reactions and 12 genes.
The model file names no subsystems; reactions are grouped by the subsystem or pathway that their identifiers have in BiGG, VMH, KEGG or MetaCyc, so a group may be only a fragment of its pathway.

- Acetyl-CoA + L-Serine => CoA + O-Acetyl-L-serine in the cytosol. acetyl-CoA:L-serine O-acetyltransferase (EC 2.3.1.30), encoded by epsC [AT687_RS09125].
- H2S + O-Acetyl-L-serine => Acetate + L-Cysteine in the cytosol. O3-acetyl-L-serine:hydrogen-sulfide 2-amino-2-carboxyethyltransferase (EC 2.5.1.47, 2.5.1.65), encoded by cysK [AT687_RS09120].
- H2O + L-Cysteine => NH3 + Pyruvate + H+ + H2S in the cytosol. L-Cysteine hydrogen-sulfide-lyase (deaminating; pyruvate-forming) (EC 4.1.99.1, 4.4.1.1, 4.4.1.28), encoded by AT687_RS08740.
- H2S + O-Succinyl-L-homoserine => Succinate + Homocysteine in the cytosol. O4-succinyl-L-homoserine:hydrogen sulfide S-(3-amino-3-carboxypropyl)transferase (EC 2.5.1.-, 2.5.1.48), encoded by AT687_RS02735.
- Homocysteine + 5-Methyltetrahydropteroyltri-L-glutamate <=> L-Methionine + Tetrahydropteroyltri-L-glutamate in the cytosol. 5-Methyltetrahydropteroyltri-L-glutamate:L-homocysteine S-methyltransferase (EC 2.1.1.14), encoded by AT687_RS10570.
- H2O + ATP + L-Methionine => Phosphate + PPi + S-Adenosyl-L-methionine + H+ in the cytosol. ATP:L-methionine S-adenosyltransferase (EC 2.5.1.6), encoded by metK [AT687_RS06410].
- H2O + L-Methionine + trdox <=> L-Methionine S-oxide + trdrd in the cytosol. L-methionine:oxidized-thioredoxin S-oxidoreductase (EC 1.8.4.13, 1.8.4.14), encoded by msrA [AT687_RS10985].
- H2S2O3 + O-Acetyl-L-homoserine + trdrd => Acetate + H+ + Sulfite + Homocysteine + trdox in the cytosol. O-acetyl-L-homoserine acetate-lyase (L-homocysteine forming), encoded by AT687_RS02735.
- Homocysteine + 5-Methyltetrahydrofolate <=> L-Methionine + Tetrahydrofolate in the cytosol. 5-Methyltetrahydrofolate:L-homocysteine S-methyltransferase (EC 2.1.1.13), encoded by metH [AT687_RS06095].
- L-Glutamate + 4-methylthio 2-oxobutyrate <=> 2-Oxoglutarate + L-Methionine in the cytosol. 2-keto-4-methylthiobutyrate transamination (EC 2.6.1.5, 2.6.1.57), encoded by AT687_RS03385.
- H2O + S-Adenosyl-homocysteine <=> Homocysteine + Adenosine in the cytosol. S-Adenosyl-L-homocysteine hydrolase (EC 3.3.1.1), encoded by ahcY [AT687_RS03045].
- H2S + O-Acetyl-L-homoserine => Acetate + Homocysteine in the cytosol. O-acetyl-L-homoserine:hydrogen sulfide S-(3-amino-3-carboxypropyl)transferase (EC 2.5.1.49, 4.2.99.10), encoded by AT687_RS02735.
- H2O + 5-Methylthioadenosine <=> Adenine + 5-Methylthio-D-ribose in the cytosol. Methylthioadenosine methylthioribohydrolase (EC 3.2.2.16, 3.2.2.9), encoded by AT687_RS10430.
- H2O + S-Adenosyl-homocysteine <=> Adenine + S-Ribosylhomocysteine in the cytosol. S-Adenosyl-L-homocysteine homocysteinylribohydrolase (EC 3.2.2.9), encoded by AT687_RS10430.
- Acetyl-CoA + L-Homoserine => CoA + O-Acetyl-L-homoserine in the cytosol. Acetyl-CoA:L-homoserine O-acetyltransferase (EC 2.3.1.31), encoded by metX [AT687_RS02700].

Genes: epsC, AT687_RS10430, cysK, AT687_RS02735, AT687_RS10570, AT687_RS08740, metK, msrA, metX, AT687_RS03385, metH, ahcY